AGORA2 Klebsiella pneumoniae UHKPC45: Exchange and demand reactions
Organism: Klebsiella pneumoniae UHKPC45
2 reactions.

Boundary reactions, cytoplasm, leaves the system: N-Methyl-2-oxoglutaramate.
Boundary reactions, extracellular, both ways: mucolactone.